One subsystem of 1392836.0 (lanl/friendlyNets), a genome-scale metabolic model of Lachnospiraceae bacterium TWA4: 11 reactions and 8 genes.
The model file names no subsystems; reactions are grouped by the subsystem or pathway that their identifiers have in BiGG, VMH, KEGG or MetaCyc, so a group may be only a fragment of its pathway.

1. 1-Deoxy-D-xylulose-5-phosphate isomeroreductase, EC 1.1.1.267
   2-C-methyl-D-erythritol4-phosphate + NADP <=> 1-deoxy-D-xylulose5-phosphate + NADPH + H+  (cytosol)
   Genes: KIR01382.1

2. CTP: 2-C-Methyl-D-erythritol 4-phosphate cytidylyltransferase, EC 2.7.7.60
   CTP + 2-C-methyl-D-erythritol4-phosphate => PPi + 4--cytidine5-diphospho-2-C-methyl-D-erythritol  (cytosol)
   Genes: KIR02158.1 or KIR02697.1

3. ATP:4-(Cytidine 5'-diphospho)-2-C-methyl-D-erythritol 2-phosphotransferase, EC 2.7.1.148
   4--cytidine5-diphospho-2-C-methyl-D-erythritol + ATP => ADP + H+ + 2-phospho-4--cytidine5-diphospho-2-C-methyl-D-erythritol  (cytosol)
   Genes: KIR01972.1

4. 2-Phospho-4-(cytidine 5'-diphospho)-2-C-methyl-D-erythritol CMP-lyase (cyclizing), EC 4.6.1.12
   2-phospho-4--cytidine5-diphospho-2-C-methyl-D-erythritol <=> 2-C-methyl-D-erythritol2-4-cyclodiphosphate + CMP  (cytosol)
   Genes: KIR03204.1

5. (E)-4-hydroxy-3-methylbut-2-en-1-yl-diphosphate:oxidized ferredoxinoxidoreductase (hydrating), EC 1.17.7.1
   2 H+ + 2-C-methyl-D-erythritol2-4-cyclodiphosphate + 2 Reducedferredoxin => H2O + 1-Hydroxy-2-methyl-2-butenyl 4-diphosphate + 2 Oxidizedferredoxin  (cytosol)

6. 1-hydroxy-2-methyl-2-(E)-butenyl 4-diphosphate reductase (dmpp), EC 1.17.1.2
   1-Hydroxy-2-methyl-2-butenyl 4-diphosphate + NADH + H+ => DMAPP + H2O + NAD  (cytosol)
   Genes: KIR01786.1

7. Dimethylallyl-diphosphate:isopentenyl-diphosphate, EC 2.5.1.1
   Isopentenyldiphosphate + DMAPP => PPi + H+ + Geranyldiphosphate  (cytosol)

8. Geranyl-diphosphate:isopentenyl-diphosphate geranyltrans-transferase, EC 2.5.1.10
   Geranyldiphosphate + Isopentenyldiphosphate => PPi + H+ + Farnesyldiphosphate  (cytosol)
   Genes: KIR01665.1

9. (2E,6E)-farnesyl-diphosphate:isopentenyl-diphosphate farnesyltranstransferase (adding 4 isopentenyl units), EC 2.5.1.30
   4 Isopentenyldiphosphate + Farnesyldiphosphate => 4 PPi + 4 H+ + all-trans-Heptaprenyl diphosphate  (cytosol)
   Genes: KIR02055.1

10. isopentenyl-diphosphate:NAD(P)+ oxidoreductase, EC 1.17.1.2
   NADPH + H+ + 1-Hydroxy-2-methyl-2-butenyl 4-diphosphate => H2O + NADP + Isopentenyldiphosphate  (cytosol)
   Genes: KIR01786.1

11. (2E,6E)-farnesyl-diphosphate:isopentenyl-diphosphate cistransferase (adding 8 isopentenyl units), EC 2.5.1.31
   7 Isopentenyldiphosphate + trans,trans,cis-Geranylgeranyl diphosphate => 7 PPi + 7 H+ + Bactoprenyl diphosphate  (cytosol)

Subsystem: Terpenoid backbone biosynthesis